De Novo Triacylglycerol Biosynthesis TG(18:1(11Z)/18:1(9Z)/18:1(11Z)) (SMP0021831, PW022706)

Organism: Homo sapiens
Category: Metabolite Pathway / Metabolic

Description
A triglyceride (TG, triacylglycerol, TAG, or triacylglyceride) is an ester derived from glycerol and three fatty acids. Triglycerides are the main constituents of body fat in humans and other animals, as well as vegetable fat. They are also present in the blood to enable the bidirectional transference of adipose fat and blood glucose from the liver, and are a major component of human skin oils. (Wikipedia) De novo biosynthesis of triglycerides is also known as the phosphatidic acid pathway, and it is mainly associated with the liver and adipose tissue. All membrane-localized enzymes are coloured dark green in the image. First, dihydroxyacetone phosphate (or glycerone phosphate) from glycolysis is used by the cytosolic enzyme glycerol-3-phosphate dehydrogenase [NAD(+)] to synthesize sn-glycerol 3-phosphate. Second, the mitochondrial outer membrane enzyme glycerol-3-phosphate acyltransferase esterifies an acyl-group to the sn-1 position of sn-glycerol 3-phosphate to form 1-acyl-sn-glycerol 3-phosphate (lysophosphatidic acid or LPA). The next three steps are localized to the endoplasmic reticulum membrane. The enzyme 1-acyl-sn-glycerol-3-phosphate acyltransferase converts LPA into phosphatidic acid (1,2-diacyl-sn-glycerol 3-phosphate) by esterifying an acyl-group to the sn-2 position of the glycerol backbone. Next, magnesium-dependent phosphatidate phosphatase catalyzes the conversion of phosphatidic acid into diacylglycerol. Last, the enzyme diacylglycerol O-acyltransferase synthesizes triacylglycerol from diacylglycerol and a fatty acyl-CoA.

Reactions
1. NADH + Dihydroxyacetone phosphate + Hydrogen Ion => NAD + Glycerol 3-phosphate; catalyst: Glycerol-3-phosphate dehydrogenase [NAD(+)], cytoplasmic (GPD1)
2. Glycerol 3-phosphate + cis-Vaccenoyl-CoA => Coenzyme A + LPA(18:1(11Z)/0:0); catalyst: Glycerol-3-phosphate acyltransferase 1, mitochondrial (GPAM)
3. Oleoyl-CoA + LPA(18:1(11Z)/0:0) => Coenzyme A + PA(18:1(11Z)/18:1(9Z)); catalyst: 1-acyl-sn-glycerol-3-phosphate acyltransferase alpha (AGPAT1)
4. Water + PA(18:1(11Z)/18:1(9Z)) => DG(18:1(11Z)/18:1(9Z)/0:0) + Phosphate; catalyst: Phosphatidate phosphatase LPIN1 (LPIN1)
5. DG(18:1(11Z)/18:1(9Z)/0:0) + cis-Vaccenoyl-CoA => TG(18:1(11Z)/18:1(9Z)/18:1(11Z)) + Coenzyme A; catalyst: Diacylglycerol O-acyltransferase 1 (DGAT1)

Linked pathways
Glycolysis via Dihydroxyacetone phosphate

Proteins
Glycerol-3-phosphate acyltransferase 1, mitochondrial (GPAM, Q9HCL2); Glycerol-3-phosphate dehydrogenase [NAD(+)], cytoplasmic (GPD1, P21695); 1-acyl-sn-glycerol-3-phosphate acyltransferase alpha (AGPAT1, Q99943); Diacylglycerol O-acyltransferase 1 (DGAT1, O75907); Phosphatidate phosphatase LPIN1 (LPIN1, Q14693)

Metabolites
Coenzyme A; DG(18:1(11Z)/18:1(9Z)/0:0); Dihydroxyacetone phosphate; Glycerol 3-phosphate; Hydrogen Ion; LPA(18:1(11Z)/0:0); NAD; NADH; Oleoyl-CoA; PA(18:1(11Z)/18:1(9Z)); Phosphate; TG(18:1(11Z)/18:1(9Z)/18:1(11Z)); Water; cis-Vaccenoyl-CoA

References
PMID 18238778, PMID 21873652, PMID 16214399, PMID 8944226, PMID 24549054, PMID 7772607, PMID 14702039, PMID 17974005